Organism: Homo sapiens

Pathways
Phosphatidylcholine Biosynthesis PC(24:1(15Z)/20:0) (SMP15039); Phosphatidylcholine Biosynthesis PC(24:1(15Z)/20:1(11Z)) (SMP15040); Phosphatidylcholine Biosynthesis PC(24:1(15Z)/20:2(11Z,14Z)) (SMP15041); Phosphatidylcholine Biosynthesis PC(24:1(15Z)/20:3(5Z,8Z,11Z)) (SMP15042); Phosphatidylcholine Biosynthesis PC(24:1(15Z)/20:3(8Z,11Z,14Z)) (SMP15043); Phosphatidylcholine Biosynthesis PC(24:1(15Z)/20:4(5Z,8Z,11Z,14Z)) (SMP15044); Phosphatidylcholine Biosynthesis PC(24:1(15Z)/20:4(8Z,11Z,14Z,17Z)) (SMP15045); Phosphatidylcholine Biosynthesis PC(24:1(15Z)/20:5(5Z,8Z,11Z,14Z,17Z)) (SMP15046); Phosphatidylcholine Biosynthesis PC(24:1(15Z)/22:0) (SMP15047); Phosphatidylcholine Biosynthesis PC(24:1(15Z)/22:1(13Z)) (SMP15048); Phosphatidylcholine Biosynthesis PC(24:1(15Z)/22:2(13Z,16Z)) (SMP15049); Phosphatidylcholine Biosynthesis PC(24:1(15Z)/22:4(7Z,10Z,13Z,16Z)) (SMP15050); Phosphatidylcholine Biosynthesis PC(24:1(15Z)/22:5(4Z,7Z,10Z,13Z,16Z)) (SMP15051); Phosphatidylcholine Biosynthesis PC(24:1(15Z)/22:5(7Z,10Z,13Z,16Z,19Z)) (SMP15052); Phosphatidylcholine Biosynthesis PC(24:1(15Z)/22:6(4Z,7Z,10Z,13Z,16Z,19Z)) (SMP15053); Phosphatidylcholine Biosynthesis PC(24:1(15Z)/24:0) (SMP15054); Phosphatidylcholine Biosynthesis PC(24:1(15Z)/24:1(15Z)) (SMP15055); Phosphatidylcholine Biosynthesis PC(9D3/11D3) (SMP30268); Phosphatidylcholine Biosynthesis PC(9D3/11D5) (SMP30269); Phosphatidylcholine Biosynthesis PC(9D3/11M3) (SMP30273); Phosphatidylcholine Biosynthesis PC(9D3/11M5) (SMP30274); Phosphatidylcholine Biosynthesis PC(9D3/13D5) (SMP30270); Phosphatidylcholine Biosynthesis PC(9D3/13M5) (SMP30275); Phosphatidylcholine Biosynthesis PC(9D3/9D3) (SMP30271); Phosphatidylcholine Biosynthesis PC(9D3/9D5) (SMP30272); Phosphatidylcholine Biosynthesis PC(9D3/9M5) (SMP30276); Phosphatidylcholine Biosynthesis PC(9D5/11D3) (SMP30277); Phosphatidylcholine Biosynthesis PC(9D5/11D5) (SMP30278); Phosphatidylcholine Biosynthesis PC(9D5/11M3) (SMP30282); Phosphatidylcholine Biosynthesis PC(9D5/11M5) (SMP30283); Phosphatidylcholine Biosynthesis PC(9D5/13D5) (SMP30279); Phosphatidylcholine Biosynthesis PC(9D5/13M5) (SMP30284); Phosphatidylcholine Biosynthesis PC(9D5/9D3) (SMP30280); Phosphatidylcholine Biosynthesis PC(9D5/9D5) (SMP30281); Phosphatidylcholine Biosynthesis PC(9D5/9M5) (SMP30285); Phosphatidylcholine Biosynthesis PC(9M5/11D3) (SMP30313); Phosphatidylcholine Biosynthesis PC(9M5/11D5) (SMP30314); Phosphatidylcholine Biosynthesis PC(9M5/11M3) (SMP30318); Phosphatidylcholine Biosynthesis PC(9M5/11M5) (SMP30319); Phosphatidylcholine Biosynthesis PC(9M5/13D5) (SMP30315); Phosphatidylcholine Biosynthesis PC(9M5/13M5) (SMP30320); Phosphatidylcholine Biosynthesis PC(9M5/9D3) (SMP30316); Phosphatidylcholine Biosynthesis PC(9M5/9D5) (SMP30317); Phosphatidylcholine Biosynthesis PC(9M5/9M5) (SMP30321); Phosphatidylethanolamine Biosynthesis (SMP29731); phosphatidylethanolamine biosynthesis; Phosphatidylethanolamine Biosynthesis PE(11D3/11D3) (SMP30322); Phosphatidylethanolamine Biosynthesis PE(11D3/11D5) (SMP30323); Phosphatidylethanolamine Biosynthesis PE(11D3/11M3) (SMP30327); Phosphatidylethanolamine Biosynthesis PE(11D3/11M5) (SMP30328); Phosphatidylethanolamine Biosynthesis PE(11D3/13D5) (SMP30324); Phosphatidylethanolamine Biosynthesis PE(11D3/13M5) (SMP30329); Phosphatidylethanolamine Biosynthesis PE(11D3/9D3) (SMP30325); Phosphatidylethanolamine Biosynthesis PE(11D3/9D5) (SMP30326); Phosphatidylethanolamine Biosynthesis PE(11D3/9M5) (SMP30330); Phosphatidylethanolamine Biosynthesis PE(11D5/11D3) (SMP30331); Phosphatidylethanolamine Biosynthesis PE(11D5/11D5) (SMP30332); Phosphatidylethanolamine Biosynthesis PE(11D5/11M3) (SMP30336); Phosphatidylethanolamine Biosynthesis PE(11D5/11M5) (SMP30337); Phosphatidylethanolamine Biosynthesis PE(11D5/13D5) (SMP30333); Phosphatidylethanolamine Biosynthesis PE(11D5/13M5) (SMP30338); Phosphatidylethanolamine Biosynthesis PE(11D5/9D3) (SMP30334); Phosphatidylethanolamine Biosynthesis PE(11D5/9D5) (SMP30335); Phosphatidylethanolamine Biosynthesis PE(11D5/9M5) (SMP30339); Phosphatidylethanolamine Biosynthesis PE(11M3/11D3) (SMP30367); Phosphatidylethanolamine Biosynthesis PE(11M3/11D5) (SMP30368); Phosphatidylethanolamine Biosynthesis PE(11M3/11M3) (SMP30372); Phosphatidylethanolamine Biosynthesis PE(11M3/11M5) (SMP30373); Phosphatidylethanolamine Biosynthesis PE(11M3/13D5) (SMP30369); Phosphatidylethanolamine Biosynthesis PE(11M3/13M5) (SMP30374); Phosphatidylethanolamine Biosynthesis PE(11M3/9D3) (SMP30370); Phosphatidylethanolamine Biosynthesis PE(11M3/9D5) (SMP30371); Phosphatidylethanolamine Biosynthesis PE(11M3/9M5) (SMP30375); Phosphatidylethanolamine Biosynthesis PE(11M5/11D3) (SMP30376); Phosphatidylethanolamine Biosynthesis PE(11M5/11D5) (SMP30377); Phosphatidylethanolamine Biosynthesis PE(11M5/11M3) (SMP30381); Phosphatidylethanolamine Biosynthesis PE(11M5/11M5) (SMP30382); Phosphatidylethanolamine Biosynthesis PE(11M5/13D5) (SMP30378); Phosphatidylethanolamine Biosynthesis PE(11M5/13M5) (SMP30383); Phosphatidylethanolamine Biosynthesis PE(11M5/9D3) (SMP30379); Phosphatidylethanolamine Biosynthesis PE(11M5/9D5) (SMP30380); Phosphatidylethanolamine Biosynthesis PE(11M5/9M5) (SMP30384); Phosphatidylethanolamine Biosynthesis PE(13D5/11D3) (SMP30340); Phosphatidylethanolamine Biosynthesis PE(13D5/11D5) (SMP30341); Phosphatidylethanolamine Biosynthesis PE(13D5/11M3) (SMP30345); Phosphatidylethanolamine Biosynthesis PE(13D5/11M5) (SMP30346); Phosphatidylethanolamine Biosynthesis PE(13D5/13D5) (SMP30342); Phosphatidylethanolamine Biosynthesis PE(13D5/13M5) (SMP30347); Phosphatidylethanolamine Biosynthesis PE(13D5/9D3) (SMP30343); Phosphatidylethanolamine Biosynthesis PE(13D5/9D5) (SMP30344); Phosphatidylethanolamine Biosynthesis PE(13D5/9M5) (SMP30348); Phosphatidylethanolamine Biosynthesis PE(13M5/11D3) (SMP30385); Phosphatidylethanolamine Biosynthesis PE(13M5/11D5) (SMP30386); Phosphatidylethanolamine Biosynthesis PE(13M5/11M3) (SMP30390); Phosphatidylethanolamine Biosynthesis PE(13M5/11M5) (SMP30391); Phosphatidylethanolamine Biosynthesis PE(13M5/13D5) (SMP30387); Phosphatidylethanolamine Biosynthesis PE(13M5/13M5) (SMP30392); Phosphatidylethanolamine Biosynthesis PE(13M5/9D3) (SMP30388); Phosphatidylethanolamine Biosynthesis PE(13M5/9D5) (SMP30389); Phosphatidylethanolamine Biosynthesis PE(13M5/9M5) (SMP30393); Phosphatidylethanolamine Biosynthesis PE(14:0/14:0) (SMP15056); Phosphatidylethanolamine Biosynthesis PE(14:0/14:1(9Z)) (SMP15057); Phosphatidylethanolamine Biosynthesis PE(14:0/15:0) (SMP15058); Phosphatidylethanolamine Biosynthesis PE(14:0/16:0) (SMP15059); Phosphatidylethanolamine Biosynthesis PE(14:0/16:1(9Z)) (SMP15060); Phosphatidylethanolamine Biosynthesis PE(14:0/18:0) (SMP15061); Phosphatidylethanolamine Biosynthesis PE(14:0/18:1(11Z)) (SMP15062); Phosphatidylethanolamine Biosynthesis PE(14:0/18:1(9Z)) (SMP15063); Phosphatidylethanolamine Biosynthesis PE(14:0/18:2(9Z,12Z)) (SMP15064); Phosphatidylethanolamine Biosynthesis PE(14:0/18:3(6Z,9Z,12Z)) (SMP15065); Phosphatidylethanolamine Biosynthesis PE(14:0/18:3(9Z,12Z,15Z)) (SMP15066); Phosphatidylethanolamine Biosynthesis PE(14:0/18:4(6Z,9Z,12Z,15Z)) (SMP15067); Phosphatidylethanolamine Biosynthesis PE(14:0/20:0) (SMP15068); Phosphatidylethanolamine Biosynthesis PE(14:0/20:1(11Z)) (SMP15069); Phosphatidylethanolamine Biosynthesis PE(14:0/20:2(11Z,14Z)) (SMP15070); Phosphatidylethanolamine Biosynthesis PE(14:0/20:3(5Z,8Z,11Z)) (SMP15071); Phosphatidylethanolamine Biosynthesis PE(14:0/20:3(8Z,11Z,14Z)) (SMP15072); Phosphatidylethanolamine Biosynthesis PE(14:0/20:4(5Z,8Z,11Z,14Z)) (SMP15073); Phosphatidylethanolamine Biosynthesis PE(14:0/20:4(8Z,11Z,14Z,17Z)) (SMP15074); Phosphatidylethanolamine Biosynthesis PE(14:0/20:5(5Z,8Z,11Z,14Z,17Z)) (SMP15075); Phosphatidylethanolamine Biosynthesis PE(14:0/22:0) (SMP15076); Phosphatidylethanolamine Biosynthesis PE(14:0/22:1(13Z)) (SMP15077); Phosphatidylethanolamine Biosynthesis PE(14:0/22:2(13Z,16Z)) (SMP15078); Phosphatidylethanolamine Biosynthesis PE(14:0/22:4(7Z,10Z,13Z,16Z)) (SMP15079); Phosphatidylethanolamine Biosynthesis PE(14:0/22:5(4Z,7Z,10Z,13Z,16Z)) (SMP15080); Phosphatidylethanolamine Biosynthesis PE(14:0/22:5(7Z,10Z,13Z,16Z,19Z)) (SMP15081); Phosphatidylethanolamine Biosynthesis PE(14:0/22:6(4Z,7Z,10Z,13Z,16Z,19Z)) (SMP15082); Phosphatidylethanolamine Biosynthesis PE(14:0/24:0) (SMP15083); Phosphatidylethanolamine Biosynthesis PE(14:0/24:1(15Z)) (SMP15084); Phosphatidylethanolamine Biosynthesis PE(14:1(9Z)/14:0) (SMP15085); Phosphatidylethanolamine Biosynthesis PE(14:1(9Z)/14:1(9Z)) (SMP15086); Phosphatidylethanolamine Biosynthesis PE(14:1(9Z)/15:0) (SMP15087); Phosphatidylethanolamine Biosynthesis PE(14:1(9Z)/16:0) (SMP15088); Phosphatidylethanolamine Biosynthesis PE(14:1(9Z)/16:1(9Z)) (SMP15089); Phosphatidylethanolamine Biosynthesis PE(14:1(9Z)/18:0) (SMP15090); Phosphatidylethanolamine Biosynthesis PE(14:1(9Z)/18:1(11Z)) (SMP15091); Phosphatidylethanolamine Biosynthesis PE(14:1(9Z)/18:1(9Z)) (SMP15092); Phosphatidylethanolamine Biosynthesis PE(14:1(9Z)/18:2(9Z,12Z)) (SMP15093); Phosphatidylethanolamine Biosynthesis PE(14:1(9Z)/18:3(6Z,9Z,12Z)) (SMP15094); Phosphatidylethanolamine Biosynthesis PE(14:1(9Z)/18:3(9Z,12Z,15Z)) (SMP15095); Phosphatidylethanolamine Biosynthesis PE(14:1(9Z)/18:4(6Z,9Z,12Z,15Z)) (SMP15096); Phosphatidylethanolamine Biosynthesis PE(14:1(9Z)/20:0) (SMP15097); Phosphatidylethanolamine Biosynthesis PE(14:1(9Z)/20:1(11Z)) (SMP15098); Phosphatidylethanolamine Biosynthesis PE(14:1(9Z)/20:2(11Z,14Z)) (SMP15099); Phosphatidylethanolamine Biosynthesis PE(14:1(9Z)/20:3(5Z,8Z,11Z)) (SMP15100); Phosphatidylethanolamine Biosynthesis PE(14:1(9Z)/20:3(8Z,11Z,14Z)) (SMP15101); Phosphatidylethanolamine Biosynthesis PE(14:1(9Z)/20:4(5Z,8Z,11Z,14Z)) (SMP15102); Phosphatidylethanolamine Biosynthesis PE(14:1(9Z)/20:4(8Z,11Z,14Z,17Z)) (SMP15103); Phosphatidylethanolamine Biosynthesis PE(14:1(9Z)/20:5(5Z,8Z,11Z,14Z,17Z)) (SMP15104); Phosphatidylethanolamine Biosynthesis PE(14:1(9Z)/22:0) (SMP15105); Phosphatidylethanolamine Biosynthesis PE(14:1(9Z)/22:1(13Z)) (SMP15106); Phosphatidylethanolamine Biosynthesis PE(14:1(9Z)/22:2(13Z,16Z)) (SMP15107); Phosphatidylethanolamine Biosynthesis PE(14:1(9Z)/22:4(7Z,10Z,13Z,16Z)) (SMP15108); Phosphatidylethanolamine Biosynthesis PE(14:1(9Z)/22:5(4Z,7Z,10Z,13Z,16Z)) (SMP15109); Phosphatidylethanolamine Biosynthesis PE(14:1(9Z)/22:5(7Z,10Z,13Z,16Z,19Z)) (SMP15110); Phosphatidylethanolamine Biosynthesis PE(14:1(9Z)/22:6(4Z,7Z,10Z,13Z,16Z,19Z)) (SMP15111); Phosphatidylethanolamine Biosynthesis PE(14:1(9Z)/24:0) (SMP15112); Phosphatidylethanolamine Biosynthesis PE(14:1(9Z)/24:1(15Z)) (SMP15113); Phosphatidylethanolamine Biosynthesis PE(15:0/14:0) (SMP15114); Phosphatidylethanolamine Biosynthesis PE(15:0/14:1(9Z)) (SMP15115); Phosphatidylethanolamine Biosynthesis PE(15:0/15:0) (SMP15116); Phosphatidylethanolamine Biosynthesis PE(15:0/16:0) (SMP15117); Phosphatidylethanolamine Biosynthesis PE(15:0/16:1(9Z)) (SMP15118); Phosphatidylethanolamine Biosynthesis PE(15:0/18:0) (SMP15119); Phosphatidylethanolamine Biosynthesis PE(15:0/18:1(11Z)) (SMP15120); Phosphatidylethanolamine Biosynthesis PE(15:0/18:1(9Z)) (SMP15121); Phosphatidylethanolamine Biosynthesis PE(15:0/18:2(9Z,12Z)) (SMP15122); Phosphatidylethanolamine Biosynthesis PE(15:0/18:3(6Z,9Z,12Z)) (SMP15123); Phosphatidylethanolamine Biosynthesis PE(15:0/18:3(9Z,12Z,15Z)) (SMP15124); Phosphatidylethanolamine Biosynthesis PE(15:0/18:4(6Z,9Z,12Z,15Z)) (SMP15125); Phosphatidylethanolamine Biosynthesis PE(15:0/20:0) (SMP15126); Phosphatidylethanolamine Biosynthesis PE(15:0/20:1(11Z)) (SMP15127); Phosphatidylethanolamine Biosynthesis PE(15:0/20:2(11Z,14Z)) (SMP15128); Phosphatidylethanolamine Biosynthesis PE(15:0/20:3(5Z,8Z,11Z)) (SMP15129); Phosphatidylethanolamine Biosynthesis PE(15:0/20:3(8Z,11Z,14Z)) (SMP15130); Phosphatidylethanolamine Biosynthesis PE(15:0/20:4(5Z,8Z,11Z,14Z)) (SMP15131); Phosphatidylethanolamine Biosynthesis PE(15:0/20:4(8Z,11Z,14Z,17Z)) (SMP15132); Phosphatidylethanolamine Biosynthesis PE(15:0/20:5(5Z,8Z,11Z,14Z,17Z)) (SMP15133); Phosphatidylethanolamine Biosynthesis PE(15:0/22:0) (SMP15134); Phosphatidylethanolamine Biosynthesis PE(15:0/22:1(13Z)) (SMP15135); Phosphatidylethanolamine Biosynthesis PE(15:0/22:2(13Z,16Z)) (SMP15136); Phosphatidylethanolamine Biosynthesis PE(15:0/22:4(7Z,10Z,13Z,16Z)) (SMP15137); Phosphatidylethanolamine Biosynthesis PE(15:0/22:5(4Z,7Z,10Z,13Z,16Z)) (SMP15138); Phosphatidylethanolamine Biosynthesis PE(15:0/22:5(7Z,10Z,13Z,16Z,19Z)) (SMP15139); Phosphatidylethanolamine Biosynthesis PE(15:0/22:6(4Z,7Z,10Z,13Z,16Z,19Z)) (SMP15140); Phosphatidylethanolamine Biosynthesis PE(15:0/24:0) (SMP15141); Phosphatidylethanolamine Biosynthesis PE(15:0/24:1(15Z)) (SMP15142); Phosphatidylethanolamine Biosynthesis PE(16:0/14:0) (SMP15143); Phosphatidylethanolamine Biosynthesis PE(16:0/14:1(9Z)) (SMP15144); Phosphatidylethanolamine Biosynthesis PE(16:0/15:0) (SMP15145); Phosphatidylethanolamine Biosynthesis PE(16:0/16:0) (SMP15146); Phosphatidylethanolamine Biosynthesis PE(16:0/16:1(9Z)) (SMP15147); Phosphatidylethanolamine Biosynthesis PE(16:0/18:0) (SMP15148); Phosphatidylethanolamine Biosynthesis PE(16:0/18:1(11Z)) (SMP15149); Phosphatidylethanolamine Biosynthesis PE(16:0/18:1(9Z)) (SMP15150); Phosphatidylethanolamine Biosynthesis PE(16:0/18:2(9Z,12Z)) (SMP15151); Phosphatidylethanolamine Biosynthesis PE(16:0/18:3(6Z,9Z,12Z)) (SMP15152); Phosphatidylethanolamine Biosynthesis PE(16:0/18:3(9Z,12Z,15Z)) (SMP15153); Phosphatidylethanolamine Biosynthesis PE(16:0/18:4(6Z,9Z,12Z,15Z)) (SMP15154); Phosphatidylethanolamine Biosynthesis PE(16:0/20:0) (SMP15155); Phosphatidylethanolamine Biosynthesis PE(16:0/20:1(11Z)) (SMP15156); Phosphatidylethanolamine Biosynthesis PE(16:0/20:2(11Z,14Z)) (SMP15157); Phosphatidylethanolamine Biosynthesis PE(16:0/20:3(5Z,8Z,11Z)) (SMP15158); Phosphatidylethanolamine Biosynthesis PE(16:0/20:3(8Z,11Z,14Z)) (SMP15159); Phosphatidylethanolamine Biosynthesis PE(16:0/20:4(5Z,8Z,11Z,14Z)) (SMP15160); Phosphatidylethanolamine Biosynthesis PE(16:0/20:4(8Z,11Z,14Z,17Z)) (SMP15161); Phosphatidylethanolamine Biosynthesis PE(16:0/20:5(5Z,8Z,11Z,14Z,17Z)) (SMP15162); Phosphatidylethanolamine Biosynthesis PE(16:0/22:0) (SMP15163); Phosphatidylethanolamine Biosynthesis PE(16:0/22:1(13Z)) (SMP15164); Phosphatidylethanolamine Biosynthesis PE(16:0/22:2(13Z,16Z)) (SMP15165); Phosphatidylethanolamine Biosynthesis PE(16:0/22:4(7Z,10Z,13Z,16Z)) (SMP15166); Phosphatidylethanolamine Biosynthesis PE(16:0/22:5(4Z,7Z,10Z,13Z,16Z)) (SMP15167); Phosphatidylethanolamine Biosynthesis PE(16:0/22:5(7Z,10Z,13Z,16Z,19Z)) (SMP15168); Phosphatidylethanolamine Biosynthesis PE(16:0/22:6(4Z,7Z,10Z,13Z,16Z,19Z)) (SMP15169); Phosphatidylethanolamine Biosynthesis PE(16:0/24:0) (SMP15170); Phosphatidylethanolamine Biosynthesis PE(16:0/24:1(15Z)) (SMP15171); Phosphatidylethanolamine Biosynthesis PE(16:1(9Z)/14:0) (SMP15172); Phosphatidylethanolamine Biosynthesis PE(16:1(9Z)/14:1(9Z)) (SMP15173); Phosphatidylethanolamine Biosynthesis PE(16:1(9Z)/15:0) (SMP15174); Phosphatidylethanolamine Biosynthesis PE(16:1(9Z)/16:0) (SMP15175); Phosphatidylethanolamine Biosynthesis PE(16:1(9Z)/16:1(9Z)) (SMP15176); Phosphatidylethanolamine Biosynthesis PE(16:1(9Z)/18:0) (SMP30235); Phosphatidylethanolamine Biosynthesis PE(16:1(9Z)/18:1(11Z)) (SMP15177); Phosphatidylethanolamine Biosynthesis PE(16:1(9Z)/18:1(9Z)) (SMP15178); Phosphatidylethanolamine Biosynthesis PE(16:1(9Z)/18:2(9Z,12Z)) (SMP15179); Phosphatidylethanolamine Biosynthesis PE(16:1(9Z)/18:3(6Z,9Z,12Z)) (SMP15180); Phosphatidylethanolamine Biosynthesis PE(16:1(9Z)/18:3(9Z,12Z,15Z)) (SMP15181); Phosphatidylethanolamine Biosynthesis PE(16:1(9Z)/18:4(6Z,9Z,12Z,15Z)) (SMP15182); Phosphatidylethanolamine Biosynthesis PE(16:1(9Z)/20:0) (SMP15183); Phosphatidylethanolamine Biosynthesis PE(16:1(9Z)/20:1(11Z)) (SMP15184); Phosphatidylethanolamine Biosynthesis PE(16:1(9Z)/20:2(11Z,14Z)) (SMP15185); Phosphatidylethanolamine Biosynthesis PE(16:1(9Z)/20:3(5Z,8Z,11Z)) (SMP15186); Phosphatidylethanolamine Biosynthesis PE(16:1(9Z)/20:3(8Z,11Z,14Z)) (SMP15187); Phosphatidylethanolamine Biosynthesis PE(16:1(9Z)/20:4(5Z,8Z,11Z,14Z)) (SMP15188); Phosphatidylethanolamine Biosynthesis PE(16:1(9Z)/20:4(8Z,11Z,14Z,17Z)) (SMP15189); Phosphatidylethanolamine Biosynthesis PE(16:1(9Z)/20:5(5Z,8Z,11Z,14Z,17Z)) (SMP15190); Phosphatidylethanolamine Biosynthesis PE(16:1(9Z)/22:0) (SMP15191); Phosphatidylethanolamine Biosynthesis PE(16:1(9Z)/22:1(13Z)) (SMP15192); Phosphatidylethanolamine Biosynthesis PE(16:1(9Z)/22:2(13Z,16Z)) (SMP15193); Phosphatidylethanolamine Biosynthesis PE(16:1(9Z)/22:4(7Z,10Z,13Z,16Z)) (SMP15194); Phosphatidylethanolamine Biosynthesis PE(16:1(9Z)/22:5(4Z,7Z,10Z,13Z,16Z)) (SMP15195); Phosphatidylethanolamine Biosynthesis PE(16:1(9Z)/22:5(7Z,10Z,13Z,16Z,19Z)) (SMP15196); Phosphatidylethanolamine Biosynthesis PE(16:1(9Z)/22:6(4Z,7Z,10Z,13Z,16Z,19Z)) (SMP15197); Phosphatidylethanolamine Biosynthesis PE(16:1(9Z)/24:0) (SMP15198); Phosphatidylethanolamine Biosynthesis PE(16:1(9Z)/24:1(15Z)) (SMP15199); Phosphatidylethanolamine Biosynthesis PE(18:0/14:0) (SMP15200); Phosphatidylethanolamine Biosynthesis PE(18:0/14:1(9Z)) (SMP15201); Phosphatidylethanolamine Biosynthesis PE(18:0/15:0) (SMP15202); Phosphatidylethanolamine Biosynthesis PE(18:0/16:0) (SMP15203); Phosphatidylethanolamine Biosynthesis PE(18:0/16:1(9Z)) (SMP15204); Phosphatidylethanolamine Biosynthesis PE(18:0/18:0) (SMP15205); Phosphatidylethanolamine Biosynthesis PE(18:0/18:1(11Z)) (SMP15206); Phosphatidylethanolamine Biosynthesis PE(18:0/18:1(9Z)) (SMP15207); Phosphatidylethanolamine Biosynthesis PE(18:0/18:2(9Z,12Z)) (SMP15208); Phosphatidylethanolamine Biosynthesis PE(18:0/18:3(6Z,9Z,12Z)) (SMP15209); Phosphatidylethanolamine Biosynthesis PE(18:0/18:3(9Z,12Z,15Z)) (SMP15210); Phosphatidylethanolamine Biosynthesis PE(18:0/18:4(6Z,9Z,12Z,15Z)) (SMP15211); Phosphatidylethanolamine Biosynthesis PE(18:0/20:0) (SMP15212); Phosphatidylethanolamine Biosynthesis PE(18:0/20:1(11Z)) (SMP15213); Phosphatidylethanolamine Biosynthesis PE(18:0/20:2(11Z,14Z)) (SMP15214); Phosphatidylethanolamine Biosynthesis PE(18:0/20:3(5Z,8Z,11Z)) (SMP15215); Phosphatidylethanolamine Biosynthesis PE(18:0/20:3(8Z,11Z,14Z)) (SMP15216); Phosphatidylethanolamine Biosynthesis PE(18:0/20:4(5Z,8Z,11Z,14Z)) (SMP15217); Phosphatidylethanolamine Biosynthesis PE(18:0/20:4(8Z,11Z,14Z,17Z)) (SMP15218); Phosphatidylethanolamine Biosynthesis PE(18:0/20:5(5Z,8Z,11Z,14Z,17Z)) (SMP15219); Phosphatidylethanolamine Biosynthesis PE(18:0/22:0) (SMP15220); Phosphatidylethanolamine Biosynthesis PE(18:0/22:1(13Z)) (SMP15221); Phosphatidylethanolamine Biosynthesis PE(18:0/22:2(13Z,16Z)) (SMP15222); Phosphatidylethanolamine Biosynthesis PE(18:0/22:4(7Z,10Z,13Z,16Z)) (SMP15223); Phosphatidylethanolamine Biosynthesis PE(18:0/22:5(4Z,7Z,10Z,13Z,16Z)) (SMP15224); Phosphatidylethanolamine Biosynthesis PE(18:0/22:5(7Z,10Z,13Z,16Z,19Z)) (SMP15225); Phosphatidylethanolamine Biosynthesis PE(18:0/22:6(4Z,7Z,10Z,13Z,16Z,19Z)) (SMP15226); Phosphatidylethanolamine Biosynthesis PE(18:0/24:0) (SMP15227); Phosphatidylethanolamine Biosynthesis PE(18:0/24:1(15Z)) (SMP15228); Phosphatidylethanolamine Biosynthesis PE(18:1(11Z)/14:0) (SMP15229); Phosphatidylethanolamine Biosynthesis PE(18:1(11Z)/14:1(9Z)) (SMP15230); Phosphatidylethanolamine Biosynthesis PE(18:1(11Z)/15:0) (SMP15231); Phosphatidylethanolamine Biosynthesis PE(18:1(11Z)/16:0) (SMP15232); Phosphatidylethanolamine Biosynthesis PE(18:1(11Z)/16:1(9Z)) (SMP15233); Phosphatidylethanolamine Biosynthesis PE(18:1(11Z)/18:0) (SMP15234); Phosphatidylethanolamine Biosynthesis PE(18:1(11Z)/18:1(11Z)) (SMP15235); Phosphatidylethanolamine Biosynthesis PE(18:1(11Z)/18:1(9Z)) (SMP15236); Phosphatidylethanolamine Biosynthesis PE(18:1(11Z)/18:2(9Z,12Z)) (SMP15237); Phosphatidylethanolamine Biosynthesis PE(18:1(11Z)/18:3(6Z,9Z,12Z)) (SMP15238); Phosphatidylethanolamine Biosynthesis PE(18:1(11Z)/18:3(9Z,12Z,15Z)) (SMP15239); Phosphatidylethanolamine Biosynthesis PE(18:1(11Z)/18:4(6Z,9Z,12Z,15Z)) (SMP15240); Phosphatidylethanolamine Biosynthesis PE(18:1(11Z)/20:0) (SMP15241); Phosphatidylethanolamine Biosynthesis PE(18:1(11Z)/20:1(11Z)) (SMP15242); Phosphatidylethanolamine Biosynthesis PE(18:1(11Z)/20:2(11Z,14Z)) (SMP15243); Phosphatidylethanolamine Biosynthesis PE(18:1(11Z)/20:3(5Z,8Z,11Z)) (SMP15244); Phosphatidylethanolamine Biosynthesis PE(18:1(11Z)/20:3(8Z,11Z,14Z)) (SMP15245); Phosphatidylethanolamine Biosynthesis PE(18:1(11Z)/20:4(5Z,8Z,11Z,14Z)) (SMP15246); Phosphatidylethanolamine Biosynthesis PE(18:1(11Z)/20:4(8Z,11Z,14Z,17Z)) (SMP15247); Phosphatidylethanolamine Biosynthesis PE(18:1(11Z)/20:5(5Z,8Z,11Z,14Z,17Z)) (SMP15248); Phosphatidylethanolamine Biosynthesis PE(18:1(11Z)/22:0) (SMP15249); Phosphatidylethanolamine Biosynthesis PE(18:1(11Z)/22:1(13Z)) (SMP15250); Phosphatidylethanolamine Biosynthesis PE(18:1(11Z)/22:2(13Z,16Z)) (SMP15251); Phosphatidylethanolamine Biosynthesis PE(18:1(11Z)/22:4(7Z,10Z,13Z,16Z)) (SMP15252); Phosphatidylethanolamine Biosynthesis PE(18:1(11Z)/22:5(4Z,7Z,10Z,13Z,16Z)) (SMP15253); Phosphatidylethanolamine Biosynthesis PE(18:1(11Z)/22:5(7Z,10Z,13Z,16Z,19Z)) (SMP15254); Phosphatidylethanolamine Biosynthesis PE(18:1(11Z)/22:6(4Z,7Z,10Z,13Z,16Z,19Z)) (SMP15255); Phosphatidylethanolamine Biosynthesis PE(18:1(11Z)/24:0) (SMP15256); Phosphatidylethanolamine Biosynthesis PE(18:1(11Z)/24:1(15Z)) (SMP15257); Phosphatidylethanolamine Biosynthesis PE(18:1(9Z)/14:0) (SMP15258); Phosphatidylethanolamine Biosynthesis PE(18:1(9Z)/14:1(9Z)) (SMP15259); Phosphatidylethanolamine Biosynthesis PE(18:1(9Z)/15:0) (SMP15260); Phosphatidylethanolamine Biosynthesis PE(18:1(9Z)/16:0) (SMP15261); Phosphatidylethanolamine Biosynthesis PE(18:1(9Z)/16:1(9Z)) (SMP15262); Phosphatidylethanolamine Biosynthesis PE(18:1(9Z)/18:0) (SMP15263); Phosphatidylethanolamine Biosynthesis PE(18:1(9Z)/18:1(11Z)) (SMP15264); Phosphatidylethanolamine Biosynthesis PE(18:1(9Z)/18:1(9Z)) (SMP15265); Phosphatidylethanolamine Biosynthesis PE(18:1(9Z)/18:2(9Z,12Z)) (SMP15266); Phosphatidylethanolamine Biosynthesis PE(18:1(9Z)/18:3(6Z,9Z,12Z)) (SMP15267); Phosphatidylethanolamine Biosynthesis PE(18:1(9Z)/18:3(9Z,12Z,15Z)) (SMP15268); Phosphatidylethanolamine Biosynthesis PE(18:1(9Z)/18:4(6Z,9Z,12Z,15Z)) (SMP15269); Phosphatidylethanolamine Biosynthesis PE(18:1(9Z)/20:0) (SMP15270); Phosphatidylethanolamine Biosynthesis PE(18:1(9Z)/20:1(11Z)) (SMP15271); Phosphatidylethanolamine Biosynthesis PE(18:1(9Z)/20:2(11Z,14Z)) (SMP15272); Phosphatidylethanolamine Biosynthesis PE(18:1(9Z)/20:3(5Z,8Z,11Z)) (SMP15273); Phosphatidylethanolamine Biosynthesis PE(18:1(9Z)/20:3(8Z,11Z,14Z)) (SMP15274)

Protein: Phosphatidylserine decarboxylase proenzyme (gene PISD, UniProt Q9UG56, HMDBP02255, locus 22q12.2); also called Phosphatidylserine decarboxylase alpha chain, Phosphatidylserine decarboxylase beta chain, SubName: Phosphatidylserine decarboxylase, isoform CRA_a (part 6 of 9)